AGORA2 Staphylococcus aureus subsp aureus JH1: Histidine metabolism
Organism: Staphylococcus aureus subsp aureus JH1
17 reactions and 16 genes.

1. ATP phosphoribosyltransferase, EC 2.4.2.17
   ATP + 5-Phospho-alpha-D-ribose 1-diphosphate -> Diphosphate + 1-(5-Phosphoribosyl)-ATP  (cytosol)
   Genes: 359787.11.2811_2.peg

2. phosphoribosyl-ATP pyrophosphatase, EC 3.6.1.31
   H2O + 1-(5-Phosphoribosyl)-ATP -> H+ + Diphosphate + 1-(5-Phosphoribosyl)-AMP  (cytosol)
   Genes: 359787.11.2803_5_4.peg

3. phosphoribosyl-AMP cyclohydrolase, EC 3.5.4.19
   H2O + 1-(5-Phosphoribosyl)-AMP -> 1-(5-Phosphoribosyl)-5-[(5-phosphoribosylamino)methylideneamino]imidazole-4-carboxamide  (cytosol)
   Genes: 359787.11.2803_5_4.peg

4. 1-(5-phosphoribosyl)-5-[(5-phosphoribosylamino)methylideneamino)imidazole-4-carboxamide isomerase, EC 5.3.1.16
   1-(5-Phosphoribosyl)-5-[(5-phosphoribosylamino)methylideneamino]imidazole-4-carboxamide <-> 5-[(5-phospho-1-deoxyribulos-1-ylamino)methylideneamino]-1-(5-phosphoribosyl)imidazole-4-carboxamide  (cytosol)
   Genes: 359787.11.2805_6.peg

5. Imidazole-glycerol-3-phosphate synthase, EC 2.4.2.-
   L-glutamine + 5-[(5-phospho-1-deoxyribulos-1-ylamino)methylideneamino]-1-(5-phosphoribosyl)imidazole-4-carboxamide -> 5-Amino-1-(5-Phospho-D-ribosyl)imidazole-4-carboxamide + D-erythro-1-(Imidazol-4-yl)glycerol 3-phosphate + L-glutamate + H+  (cytosol)
   Genes: 359787.11.2806_7.peg

6. imidazoleglycerol-phosphate dehydratase, EC 4.2.1.19
   D-erythro-1-(Imidazol-4-yl)glycerol 3-phosphate -> H2O + 3-(Imidazol-4-yl)-2-oxopropyl phosphate  (cytosol)
   Genes: 359787.11.2807_8.peg

7. Histidinol-phosphate aminotransferase (EC 2.6.1.9)
   2-Oxoglutarate + L-Histidinol phosphate <-> L-glutamate + 3-(Imidazol-4-yl)-2-oxopropyl phosphate  (cytosol)
   Genes: SAURJH1_RS04000 and SAURJH1_RS14725

8. histidinol-phosphatase, EC 3.1.3.15
   H2O + L-Histidinol phosphate -> L-Histidinol + phosphate  (cytosol)

9. histidinol dehydrogenase, EC 1.1.1.23
   H2O + L-Histidinol + 2 NAD+ -> 3 H+ + L-histidine + 2 NADH  (cytosol)
   Genes: 359787.11.2809_15.peg

10. Histidase, EC 4.3.1.3
   L-histidine -> Ammonium + Urocanate  (cytosol)
   Genes: SAURJH1_RS00040

11. Urocanase, EC 4.2.1.49
   H2O + Urocanate -> 4-Imidazolone-5-propanoate  (cytosol)
   Genes: SAURJH1_RS12825

12. Imidazolonepropionase, EC 3.5.2.7
   4-Imidazolone-5-propanoate + H2O -> N-Formimidoyl-L-glutamate + H+  (cytosol)
   Genes: SAURJH1_RS12820

13. formimidoylglutamase, EC 3.5.3.8
   N-Formimidoyl-L-glutamate + H2O + H+ -> Formamide + L-glutamate  (cytosol)
   Genes: SAURJH1_RS12840

14. L-histidinol:NAD+ oxidoreductase
   L-Histidinol + NAD+ <-> H+ + L-Histidinal + NADH  (cytosol)
   Genes: SAURJH1_RS14730

15. L-histidinal:NAD+ oxidoreductase
   H2O + L-Histidinal + NAD+ -> 2 H+ + L-histidine + NADH  (cytosol)
   Genes: SAURJH1_RS14730

16. Imidazole Acetaldeyde Dehydrogenase, EC 1.2.1.3
   H2O + imidazole-4-acetaldehyde + NAD+ -> 2 H+ + imidazol-4-ylacetate + NADH  (cytosol)
   Genes: SAURJH1_RS10745 or SAURJH1_RS11720

17. iad[c] amidohydrolase, EC 3.5.1.4
   H2O + Indole-3-acetamide -> indole-3-acetate + Ammonium  (cytosol)
   Genes: SAURJH1_RS11220